Path2Models BMID000000141777: Reactions with no subsystem (part 7 of 7)
Organism: Rhizobium sp. (strain NGR234)
954 reactions and 922 genes.

811. MNXR62670_i, EC 6.2.1.3
   2 H(+) + 3-oxocholest-4-en-26-oate + CoA + ATP <-> diphosphate(3-) + AMP + 3-oxocholest-4-en-26-oyl-CoA  (intracellular)
   Genes: MetaCyc_GBYN_5611_MONOMER or MetaCyc_GBYN_502_MONOMER or MetaCyc_GBYN_605_MONOMER or MetaCyc_GBYN_908_MONOMER or MetaCyc_GBYN_2154_MONOMER or MetaCyc_GBYN_118_MONOMER

812. GTP:GTP guanylyltransferase (MNXR8828_i), EC 2.7.7.65
   2 diphosphate(3-) + c-di-GMP(2-) <-> 2 GTP  (intracellular)
   Genes: MetaCyc_GBYN_6314_MONOMER

813. MNXR64146_i, EC 6.2.1.-
   diphosphate(3-) + AMP + a (R)-2-hydroxy straight chain 2,3,4-saturated fatty acyl CoA <-> CoA + ATP + a (R)-2-hydroxy straight chain 2,3,4-saturated fatty acid  (intracellular)

814. geranylgeranyl-diphosphate:geranylgeranyl-diphosphate geranylgeranyltransferase (MNXR60567_i), EC 2.5.1.-, 2.5.1.99
   2 Geranylgeranyl diphosphate <-> 2 diphosphate(3-) + all-trans-phytoene  (intracellular)
   Genes: MetaCyc_GBYN_6094_MONOMER

815. MNXR62927_i, EC 2.5.1.32
   2 trans,trans,cis-Geranylgeranyl diphosphate <-> 2 diphosphate(3-) + 15-cis-phytoene  (intracellular)
   Genes: MetaCyc_GBYN_6094_MONOMER

816. MNXR63196_i, EC 6.3.4.19
   2 H(+) + diphosphate(3-) + AMP + a [tRNAIle2]-2-lysidine34 <-> a [tRNAIle2]-cytidine34 + ATP + L-lysinium(1+)  (intracellular)
   Genes: MetaCyc_GBYN_2768_MONOMER

817. MNXR24218_i, EC 5.4.3.-
   L-lysinium(1+) <-> (R)-β-lysine  (intracellular)
   Genes: MetaCyc_GBYN_3597_MONOMER

818. MNXR20434_i, EC 2.7.7.42
   ATP + a glutamine synthase <-> diphosphate(3-) + adenylyl-glutamine synthase  (intracellular)
   Genes: MetaCyc_GBYN_785_MONOMER

819. MNXR14612_i, EC 2.7.7.48, 2.7.7.6
   diphosphate(3-) + RNA <-> RNA + ribonucleoside triphosphate  (intracellular)
   Genes: MetaCyc_GBYN_1181_MONOMER or MetaCyc_GBYN_1182_MONOMER or MetaCyc_GBYN_1212_MONOMER

820. MNXR17217_i, EC 2.7.7.56, 2.7.7.8
   RNA + ribonucleoside diphosphate <-> RNA + phosphate  (intracellular)
   Genes: MetaCyc_GBYN_3557_MONOMER or MetaCyc_GBYN_10_MONOMER

821. MNXR61660_i, EC 3.1.27.1, 3.1.27.5
   RNA + H2O <-> a 3' phosphooligonucleotide + nucleoside 3'-phosphate  (intracellular)
   Genes: MetaCyc_GBYN_922_MONOMER or MetaCyc_GBYN_5218_MONOMER or MetaCyc_GBYN_2129_MONOMER or MetaCyc_GBYN_2677_MONOMER

822. Nucleoside-2',3'-cyclic-phosphate 3'-nucleotidohydrolase (MNXR56468_i), EC 3.1.4.16
   H2O + a nucleoside 2',3'-cyclic phosphate <-> H(+) + nucleoside 3'-phosphate  (intracellular)
   Genes: MetaCyc_GBYN_1487_MONOMER

823. ATP:nucleoside-diphosphate phosphotransferase (MNXR8314_i), EC 2.7.4.6
   H(+) + ATP + ribonucleoside diphosphate <-> ribonucleoside triphosphate + ADP  (intracellular)
   Genes: MetaCyc_GBYN_911_MONOMER

824. MNXR20176_i, EC 6.3.4.15
   a biotinylated [BCCP monomer] + diphosphate(3-) + AMP <-> a [biotin-carboxyl-carrier protein monomer] + ATP + biotin  (intracellular)
   Genes: MetaCyc_GBYN_1062_MONOMER

825. MNXR62071_i, EC 2.7.7.19
   ATP + messenger RNA <-> diphosphate(3-) + messenger RNA  (intracellular)
   Genes: MetaCyc_GBYN_2325_MONOMER

826. MNXR24306_i, EC 3.1.26.12
   a polycistronic tRNA precursor <-> a polycistronic tRNA precursor + a tRNA precursor with a 5' extension and a long 3' trailer  (intracellular)
   Genes: MetaCyc_GBYN_5218_MONOMER or MetaCyc_GBYN_1110_MONOMER or MetaCyc_GBYN_2129_MONOMER or MetaCyc_GBYN_2677_MONOMER

827. MNXR61647_i, EC 3.1.21.7
   H2O + DNA <-> a 5'-phospho terminated DNA + a 3'-hydroxy terminated DNA  (intracellular)
   Genes: MetaCyc_GBYN_1600_MONOMER

828. MNXR22554_i, EC 3.5.3.1
   H(+) + urea + L-canaline <-> L-canavanine + H2O  (intracellular)
   Genes: MetaCyc_GBYN_4083_MONOMER or MetaCyc_GBYN_3070_MONOMER

829. fluoroacetaldehyde:L-threonine aldehydetransferase (MNXR8202_i), EC 2.2.1.8
   4-fluoro-L-threonine zwitterion + acetaldehyde <-> L-threonine zwitterion + fluoroacetaldehyde  (intracellular)

830. L-threo-3-Phenylserine benzaldehyde-lyase (glycine-forming) (MNXR7162_i), EC 4.1.2.26
   glycine + benzaldehyde <-> L-threo-3-phenylserine zwitterion  (intracellular)
   Genes: MetaCyc_GBYN_2860_MONOMER

831. MNXR20332_i, EC 5.3.3.8
   a cis-3-enoyl-CoA <-> a trans-2-enoyl-CoA  (intracellular)
   Genes: MetaCyc_GBYN_166_MONOMER

832. MNXR22911_i, EC 4.2.1.119
   H2O + a trans-2-enoyl-CoA <-> a (3R)-3-hydroxyacyl-CoA  (intracellular)
   Genes: MetaCyc_GBYN_4859_MONOMER or MetaCyc_GBYN_490_MONOMER or MetaCyc_GBYN_1023_MONOMER or MetaCyc_GBYN_2601_MONOMER or MetaCyc_GBYN_2602_MONOMER or MetaCyc_GBYN_2606_MONOMER or MetaCyc_GBYN_3287_MONOMER or MetaCyc_GBYN_3699_MONOMER

833. MNXR22956_i, EC 4.2.1.17
   a cis-2-enoyl-CoA + H2O <-> a (3R)-3-hydroxyacyl-CoA  (intracellular)
   Genes: MetaCyc_GBYN_4859_MONOMER or MetaCyc_GBYN_490_MONOMER or MetaCyc_GBYN_1023_MONOMER or MetaCyc_GBYN_2601_MONOMER or MetaCyc_GBYN_2602_MONOMER or MetaCyc_GBYN_2606_MONOMER or MetaCyc_GBYN_3287_MONOMER or MetaCyc_GBYN_3699_MONOMER

834. MNXR37417_i, EC 2.7.1.4
   H(+) + ADP + beta-D-fructofuranose 6-phosphate(2-) <-> keto-D-fructose + ATP  (intracellular)
   Genes: MetaCyc_GBYN_116_MONOMER

835. MNXR21687_i, EC 2.4.2.1
   5'-deoxy-5'-fluoroadenosine + phosphate <-> 5-fluoro-5-deoxy-D-ribose-1-phosphate + adenine  (intracellular)
   Genes: MetaCyc_GBYN_3438_MONOMER

836. MNXR21667_i, EC 2.4.2.1
   5'-chloro-5'-deoxyadenosine + phosphate <-> 5-chloro-5-deoxyribose 1-phosphate + adenine  (intracellular)
   Genes: MetaCyc_GBYN_3438_MONOMER

837. MNXR24137_i, EC 3.2.2.27
   uracil + an AP(apurinic or apyrimidinic) site created by glycosylic bond cleavage <-> a DNA with uracil  (intracellular)
   Genes: MetaCyc_GBYN_1724_MONOMER or MetaCyc_GBYN_2972_MONOMER

838. MNXR62085_i, EC 2.4.2.29
   H(+) + queuine + a guanine34 in tRNA <-> guanine + queuosine at position 34 of a tRNA  (intracellular)
   Genes: MetaCyc_GBYN_1582_MONOMER

839. MNXR49556_i
   an epoxyqueuosine34 in tRNA <-> queuosine at position 34 of a tRNA  (intracellular)
   Genes: MetaCyc_GBYN_3648_MONOMER

840. MNXR57496_i, EC 1.11.1.11
   H(+) + ascorbate + L-dehydroascorbate <-> 2 Ascorbate radical  (intracellular)

841. MNXR56782_i, EC 1.11.1.11
   2 H2O + 2 Ascorbate radical <-> 2 H(+) + 2 ascorbate + hydrogen peroxide  (intracellular)

842. MNXR22154_i, EC 1.11.1.11
   H(+) + 2 ascorbate + hydrogen peroxide <-> ascorbate + 2 H2O + L-dehydroascorbate  (intracellular)

843. MNXR22392_i
   H(+) + H2O + L-dehydroascorbate <-> dehydroascorbate (bicyclic form)  (intracellular)

844. MNXR22397_i
   3 H(+) + cyclic-2,3-O-oxalyl-L-threonate <-> dehydroascorbate (bicyclic form)  (intracellular)

845. MNXR22391_i
   H(+) + 2,3-diketogulonate <-> dehydroascorbate (bicyclic form)  (intracellular)

846. MNXR22393_i
   3 H(+) + L-threonate + oxalate(2-) <-> hydrogen peroxide + dehydroascorbate (bicyclic form)  (intracellular)

847. MNXR21031_i
   (5-hydroxyindol-3-yl)acetaldehyde + L-cysteine zwitterion <-> 5-hydroxyindole thiazolidine carboxylate + H2O  (intracellular)

848. citrate hydroxymutase (MNXR30608_i), EC 4.2.1.3
   isocitrate(3-) <-> citrate  (intracellular)
   Genes: NGR_b07740 or NGR_c32380

849. 3-isopropylmalate dehydratase (MNXR6217_i), EC 4.2.1.33
   (2S)-2-isopropylmalate(2-) <-> (2R,3S)-3-isopropylmalate(2-)  (intracellular)
   Genes: NGR_c31400 or NGR_c31560 or MetaCyc_GBYN_3128_MONOMER or MetaCyc_GBYN_3144_MONOMER

850. MNXR63873_i, EC 2.7.7.-
   single-stranded DNA <-> a short RNA Segment  (intracellular)
   Genes: MetaCyc_GBYN_2265_MONOMER

851. MNXR63871_i
   ADP + single-stranded DNA + phosphate <-> a supercoiled duplex DNA + ATP  (intracellular)
   Genes: MetaCyc_GBYN_4109_MONOMER or MetaCyc_GBYN_880_MONOMER or MetaCyc_GBYN_1465_MONOMER or MetaCyc_GBYN_2264_MONOMER

852. MNXR24206_i, EC 2.7.7.-
   an insertion sequence element IS30 <-> an insertion sequence IS30 with integrated transposon  (intracellular)
   Genes: MetaCyc_GBYN_6068_MONOMER or MetaCyc_GBYN_6069_MONOMER or MetaCyc_GBYN_6075_MONOMER or MetaCyc_GBYN_6076_MONOMER or MetaCyc_GBYN_6077_MONOMER or MetaCyc_GBYN_6078_MONOMER or MetaCyc_GBYN_6079_MONOMER or MetaCyc_GBYN_6082_MONOMER or MetaCyc_GBYN_6101_MONOMER or MetaCyc_GBYN_6182_MONOMER or MetaCyc_GBYN_6183_MONOMER or MetaCyc_GBYN_6186_MONOMER or MetaCyc_GBYN_6207_MONOMER or MetaCyc_GBYN_6208_MONOMER or MetaCyc_GBYN_6210_MONOMER or MetaCyc_GBYN_6218_MONOMER or MetaCyc_GBYN_6219_MONOMER or MetaCyc_GBYN_6220_MONOMER or MetaCyc_GBYN_6221_MONOMER or MetaCyc_GBYN_6222_MONOMER or MetaCyc_GBYN_6225_MONOMER or MetaCyc_GBYN_6226_MONOMER or MetaCyc_GBYN_6228_MONOMER or MetaCyc_GBYN_6239_MONOMER or MetaCyc_GBYN_6240_MONOMER or MetaCyc_GBYN_6244_MONOMER or MetaCyc_GBYN_6248_MONOMER or MetaCyc_GBYN_6251_MONOMER or MetaCyc_GBYN_6252_MONOMER or MetaCyc_GBYN_6253_MONOMER or MetaCyc_GBYN_6254_MONOMER or MetaCyc_GBYN_6255_MONOMER or MetaCyc_GBYN_6256_MONOMER or MetaCyc_GBYN_6257_MONOMER or MetaCyc_GBYN_6258_MONOMER or MetaCyc_GBYN_6272_MONOMER or MetaCyc_GBYN_6273_MONOMER or MetaCyc_GBYN_6274_MONOMER or MetaCyc_GBYN_6288_MONOMER or MetaCyc_GBYN_6289_MONOMER or MetaCyc_GBYN_6337_MONOMER or MetaCyc_GBYN_6338_MONOMER or MetaCyc_GBYN_6362_MONOMER or MetaCyc_GBYN_6363_MONOMER or MetaCyc_GBYN_6364_MONOMER or MetaCyc_GBYN_6365_MONOMER or MetaCyc_GBYN_6366_MONOMER or MetaCyc_GBYN_6367_MONOMER or MetaCyc_GBYN_6384_MONOMER or MetaCyc_GBYN_6385_MONOMER or MetaCyc_GBYN_6386_MONOMER or MetaCyc_GBYN_6387_MONOMER or MetaCyc_GBYN_6410_MONOMER or MetaCyc_GBYN_4243_MONOMER or MetaCyc_GBYN_4272_MONOMER or MetaCyc_GBYN_4273_MONOMER or MetaCyc_GBYN_4490_MONOMER or MetaCyc_GBYN_4496_MONOMER or MetaCyc_GBYN_4497_MONOMER or MetaCyc_GBYN_4557_MONOMER or MetaCyc_GBYN_4571_MONOMER or MetaCyc_GBYN_4603_MONOMER or MetaCyc_GBYN_4630_MONOMER or MetaCyc_GBYN_4670_MONOMER or MetaCyc_GBYN_4671_MONOMER or MetaCyc_GBYN_4714_MONOMER or MetaCyc_GBYN_5044_MONOMER or MetaCyc_GBYN_5053_MONOMER or MetaCyc_GBYN_5072_MONOMER or MetaCyc_GBYN_5073_MONOMER or MetaCyc_GBYN_5074_MONOMER or MetaCyc_GBYN_5077_MONOMER or MetaCyc_GBYN_5078_MONOMER or MetaCyc_GBYN_5198_MONOMER or MetaCyc_GBYN_5199_MONOMER or MetaCyc_GBYN_5203_MONOMER or MetaCyc_GBYN_5204_MONOMER or MetaCyc_GBYN_5426_MONOMER or MetaCyc_GBYN_5427_MONOMER or MetaCyc_GBYN_2238_MONOMER

853. MNXR5448_i, EC 2.7.1.16
   H(+) + ADP + L-ribulose 5-phosphate(2-) <-> ATP + L-ribulose  (intracellular)
   Genes: MetaCyc_GBYN_2460_MONOMER

854. MNXR5440_i, EC 5.3.1.4
   L-ribulose <-> L-arabinopyranose  (intracellular)

855. MNXR62122_i, EC 2.7.1.16
   H(+) + L-xylulose 5-phosphate(2-) + ADP <-> L(or D)-ribulose + ATP  (intracellular)
   Genes: MetaCyc_GBYN_630_MONOMER or MetaCyc_GBYN_2460_MONOMER

856. MNXR63447_i, EC 2.1.1.250
   H(+) + trimethylamine + a [Co(I) trimethylamine-specific corrinoid protein] <-> a [methyl-Co(III) trimethylamine-specific corrinoid protein] + dimethylaminium  (intracellular)
   Genes: MetaCyc_GBYN_6038_MONOMER or MetaCyc_GBYN_1832_MONOMER or MetaCyc_GBYN_2174_MONOMER

857. Nomega,Nomega'-dimethyl-L-arginine dimethylamidohydrolase (MNXR7023_i), EC 3.5.3.18
   H2O + N(omega),N(omega)-dimethyl-L-arginine <-> L-citrulline zwitterion + dimethylaminium  (intracellular)
   Genes: MetaCyc_GBYN_4989_MONOMER

858. MNXR61895_i, EC 4.2.1.-
   H2O + crotonobetainyl-CoA <-> L-carnitinyl-CoA  (intracellular)
   Genes: MetaCyc_GBYN_2155_MONOMER

859. MNXR24256_i, EC 5.1.3.-, 5.1.3.n3
   beta-L-rhamnopyranose <-> alpha-L-rhamnopyranose  (intracellular)
   Genes: MetaCyc_GBYN_248_MONOMER

860. MNXR20792_i
   (S)-4,5-dihydroxypentane-2,3-dione <-> (2S,4S)-2-methyl-2,4-dihydroxydihydrofuran-3-one  (intracellular)

861. MNXR20794_i
   H2O + (2S,4S)-2-methyl-2,4-dihydroxydihydrofuran-3-one <-> (2S,4S)-2-methyl-2,3,3,4-tetrahydroxytetrahydrofuran  (intracellular)

862. MNXR56106_i
   H(+) + picolinate + H2O <-> 2-aminomuconic 6-semialdehyde  (intracellular)

863. MNXR63002_i
   2-Hydroxy-2,4-pentadienoate <-> (3Z)-2-oxopent-3-enoate  (intracellular)

864. MNXR24139_i, EC 3.2.2.23
   an AP(apurinic or apyrimidinic) site created by glycosylic bond cleavage <-> a damaged DNA (purine or pyrimidine)  (intracellular)
   Genes: MetaCyc_GBYN_3698_MONOMER

865. MNXR62124_i
   (S)-4,5-dihydroxypentane-2,3-dione <-> (2R,4S)-2-methyl-2,4-dihydroxydihydrofuran-3-one  (intracellular)

866. MNXR62125_i
   H2O + (2R,4S)-2-methyl-2,4-dihydroxydihydrofuran-3-one <-> (2R,4S)-2-methyltetrahydrofuran-2,3,3,4-tetrol  (intracellular)

867. MNXR61953_i, EC 3.1.1.25
   H(+) + D-galactonate <-> D-glucono-1,4-lactone + H2O  (intracellular)

868. MNXR61620_i, EC 2.8.2.30
   H(+) + heparin glucosamine 3-O-sulfate + adenosine 3',5'-bisphosphate <-> 3'-phosphoadenosine-5'-phosphosulfate + [heparan sulfate]-α-D-glucosamine  (intracellular)
   Genes: MetaCyc_GBYN_4908_MONOMER

869. R07408 (MNXR8758_i), EC 1.4.3.10, 1.5.99.6, 2.6.1.82
   1-pyrroline + H2O <-> 4-ammoniobutanal  (intracellular)

870. MNXR48354_i, EC 5.4.99.12
   a tRNA pseudouridine38-40 <-> a tRNA uridine38-40  (intracellular)
   Genes: MetaCyc_GBYN_59_MONOMER or MetaCyc_GBYN_3554_MONOMER

871. MNXR24217_i, EC 3.2.1.-
   a peptidoglycan polymer <-> a peptidoglycan polymer with GlcNAc end + a peptidoglycan polymer with 1,6-anhydromuropeptide end  (intracellular)
   Genes: MetaCyc_GBYN_2119_MONOMER or MetaCyc_GBYN_2124_MONOMER or MetaCyc_GBYN_3307_MONOMER or MetaCyc_GBYN_3545_MONOMER

872. MNXR62583_i, EC 1.3.8.-
   H(+) + FADH2 + 2,5-dichloro-p-quinone <-> H(+) + 2,5-dichloro-p-quinol + FAD  (intracellular)

873. MNXR61873_i, EC 3.1.1.29
   H2O + N-substituted aminoacyl-tRNA <-> an N-substituted amino acid + polynucleotide  (intracellular)
   Genes: MetaCyc_GBYN_2315_MONOMER

874. MNXR63853_i
   polynucleotide <-> tRNA containing 5,6-dihydrouridine  (intracellular)
   Genes: MetaCyc_GBYN_1293_MONOMER or MetaCyc_GBYN_1751_MONOMER

875. L-Leucyl-tRNA:protein leucyltransferase (MNXR59540_i), EC 2.3.2.6
   Leu-tRNA(Leu) + protein polypeptide chain <-> L-leucyl-protein + polynucleotide  (intracellular)
   Genes: MetaCyc_GBYN_1104_MONOMER

876. MNXR24228_i, EC 3.5.1.28
   GlcNAc-1,6-anhMurNAc-L-Ala-γ-D-Glu-DAP-D-Ala + H2O <-> N-acetyl-β-D-glucosamine(anhydrous)-N-acetylmuramate + L-alanyl-gamma-D-glutamyl-meso-diaminopimelate-D-alanine  (intracellular)
   Genes: MetaCyc_GBYN_1112_MONOMER or MetaCyc_GBYN_2115_MONOMER

877. MNXR63890_i, EC 3.2.1.52
   N-acetyl-beta-D-glucosamine + 1,6-anhydro-N-acetyl-beta-muramate <-> N-acetyl-β-D-glucosamine(anhydrous)-N-acetylmuramate + H2O  (intracellular)
   Genes: MetaCyc_GBYN_5015_MONOMER or MetaCyc_GBYN_5293_MONOMER

878. MNXR62606_i, EC 3.1.1.29
   H2O + Asn-tRNA(Asn) <-> 2 H(+) + L-asparagine zwitterion + tRNA(Asn)  (intracellular)
   Genes: MetaCyc_GBYN_2315_MONOMER

879. MNXR20037_i, EC 5.3.3.14
   a cis-Δ3-decenoyl-[acp] <-> a trans-Δ2-decenoyl-[acp]  (intracellular)

880. MNXR20028_i, EC 4.2.99.18
   a 3'-terminal unsaturated sugar + a 5'-phosphopolynucleotide <-> a DNA containing abasic site  (intracellular)
   Genes: MetaCyc_GBYN_3476_MONOMER

881. MNXR22400_i
   cyclic- 3,4-O-oxalyl-L-threonate <-> cyclic-2,3-O-oxalyl-L-threonate  (intracellular)

882. D-5-monosubstituted-hydantoin racemase (MNXR24014_i), EC 5.1.99.5
   a D-5-monosubstituted hydantoin <-> an L-5-monosubstituted hydantoin  (intracellular)
   Genes: MetaCyc_GBYN_4973_MONOMER or MetaCyc_GBYN_2066_MONOMER

883. MNXR22398_i
   2,3-diketogulonate <-> 2-carboxy-L-xylonolactone  (intracellular)

884. MNXR22399_i
   H2O + 2-carboxy-L-xylonolactone <-> H(+) + 2-carboxy-L-threo-pentonate  (intracellular)

885. MNXR63743_i
   L-5-benzyl-hydantoin <-> D-5-benzyl-hydantoin  (intracellular)
   Genes: MetaCyc_GBYN_4973_MONOMER or MetaCyc_GBYN_2066_MONOMER

886. MNXR61727_i, EC 3.2.1.8
   H2O + a (1→4)-β-D-xylan <-> xylotetraose  (intracellular)

887. MNXR61705_i, EC 3.2.1.37
   H2O + xylotetraose <-> beta-D-xylose  (intracellular)
   Genes: MetaCyc_GBYN_1763_MONOMER

888. MNXR21943_i
   H2O + (9Z,12Z)-15,16-epoxyoctadeca-9,12-dienoate <-> (9Z,12Z)-15,16-dihydroxyoctadeca-9,12-dienoate  (intracellular)
   Genes: MetaCyc_GBYN_3941_MONOMER or MetaCyc_GBYN_4250_MONOMER

889. MNXR21944_i
   (12Z,15Z)-9,10-epoxyoctadeca-12,15-dienoate + H2O <-> (12Z,15Z)-9,10-dihydroxyoctadeca-12,15-dienoate  (intracellular)
   Genes: MetaCyc_GBYN_3941_MONOMER or MetaCyc_GBYN_4250_MONOMER

890. MNXR21945_i
   H2O + (9Z,15Z)-12,13-epoxy-octadeca-9,15-dienoate <-> (9Z,15Z)-12,13-dihydroxyoctadeca-9,15-dienoate  (intracellular)
   Genes: MetaCyc_GBYN_3941_MONOMER or MetaCyc_GBYN_4250_MONOMER

891. MNXR24216_i, EC 3.2.2.20
   3-methyladenine + a DNA containing a purinic site <-> a DNA with alkylated adenine + H2O  (intracellular)
   Genes: MetaCyc_GBYN_397_MONOMER

892. MNXR63859_i, EC 3.1.11.5
   double-stranded DNA <-> a 5'-phosphooligonucleotide  (intracellular)
   Genes: MetaCyc_GBYN_2000_MONOMER

893. MNXR20475_i, EC 2.7.1.95
   H(+) + a kanamycin-3-phosphate + ADP <-> kanamycins + ATP  (intracellular)
   Genes: MetaCyc_GBYN_1977_MONOMER

894. MNXR22022_i, EC 3.1.1.1
   H2O + benzyl-6-hydroxy-2-cyclohexene-on-oyl <-> H(+) + benzyl alcohol + 6-hydroxy-2-cyclohexen-one-carboxylate  (intracellular)
   Genes: MetaCyc_GBYN_5092_MONOMER or MetaCyc_GBYN_5292_MONOMER or MetaCyc_GBYN_1270_MONOMER or MetaCyc_GBYN_2043_MONOMER

895. MNXR22021_i, EC 3.1.1.1
   H2O + salicyl-6-hydroxy-2-cyclohexene-on-oyl <-> H(+) + salicyl alcohol + 6-hydroxy-2-cyclohexen-one-carboxylate  (intracellular)
   Genes: MetaCyc_GBYN_5092_MONOMER or MetaCyc_GBYN_5292_MONOMER or MetaCyc_GBYN_1270_MONOMER or MetaCyc_GBYN_2043_MONOMER

896. MNXR5721_i, EC 2.7.1.53
   H(+) + L-xylulose 5-phosphate(2-) + ADP <-> L-xylulose + ATP  (intracellular)
   Genes: MetaCyc_GBYN_4449_MONOMER

897. MNXR63919_i
   3-trans,5-cis-tetradecadienoyl-CoA <-> 2-trans,5-cis-tetradecadienoyl-CoA  (intracellular)

898. MNXR24269_i
   H2O + 2-trans,5-cis-tetradecadienoyl-CoA <-> 3-hydroxy-5-cis-tetradecenoyl-CoA  (intracellular)
   Genes: MetaCyc_GBYN_4859_MONOMER or MetaCyc_GBYN_490_MONOMER or MetaCyc_GBYN_1023_MONOMER or MetaCyc_GBYN_2601_MONOMER or MetaCyc_GBYN_2602_MONOMER or MetaCyc_GBYN_2606_MONOMER or MetaCyc_GBYN_3287_MONOMER or MetaCyc_GBYN_3699_MONOMER

899. D-arabinose-5-phosphate aldose-ketose-isomerase (MNXR300_i), EC 5.3.1.13
   D-arabinose 5-phosphate <-> D-ribulose 5-phosphate(2-)  (intracellular)
   Genes: MetaCyc_GBYN_203_MONOMER

900. MNXR4586_i, EC 2.7.1.16, 2.7.1.47
   H(+) + D-ribulose 5-phosphate(2-) + ADP <-> ATP + D-ribulose  (intracellular)

901. MNXR61838_i, EC 5.99.1.3
   ATP + double-stranded DNA <-> a negatively supercoiled DNA + ADP + phosphate  (intracellular)
   Genes: MetaCyc_GBYN_1557_MONOMER or MetaCyc_GBYN_3345_MONOMER

902. MNXR20040_i, EC 5.99.1.2
   a negatively supercoiled DNA <-> a relaxed DNA  (intracellular)
   Genes: MetaCyc_GBYN_946_MONOMER or MetaCyc_GBYN_1269_MONOMER or MetaCyc_GBYN_3030_MONOMER or MetaCyc_GBYN_1084_MONOMER

903. MNXR61477_i, EC 3.8.1.10, 3.8.1.2
   H2O + an (S)-2-haloacid <-> (R)-2-hydroxyacid + halide  (intracellular)
   Genes: MetaCyc_GBYN_613_MONOMER or MetaCyc_GBYN_721_MONOMER or MetaCyc_GBYN_4353_MONOMER

904. MNXR5372_i, EC 2.7.1.17
   H(+) + D-xylulose 5-phosphate(2-) + ADP <-> ATP + D-xylulose  (intracellular)
   Genes: MetaCyc_GBYN_5436_MONOMER or MetaCyc_GBYN_5440_MONOMER or MetaCyc_GBYN_2938_MONOMER

905. MNXR32942_i, EC 5.3.1.5
   aldehydo-D-xylose <-> D-xylulose  (intracellular)
   Genes: MetaCyc_GBYN_2937_MONOMER

906. (S)-4-Hydroxymandelate racemase (MNXR15580_i), EC 5.1.2.2
   (S)-4-hydroxymandelate <-> (R)-4-hydroxymandelate  (intracellular)
   Genes: MetaCyc_GBYN_5127_MONOMER or MetaCyc_GBYN_5859_MONOMER

907. MNXR56429_i, EC 3.1.3.3
   H(+) + serine zwitterion + phosphate <-> H(+) + O-phosphonatooxyserine(2-) + H2O  (intracellular)
   Genes: MetaCyc_GBYN_2017_MONOMER

908. MNXR62102_i, EC 2.5.1.17
   ATP + cob(I)yrinate a,c-diamide <-> adenosylcob(III)yrinate a,c-diamide + triphosphate(4-)  (intracellular)
   Genes: MetaCyc_GBYN_1813_MONOMER

909. Aliphatic amide hydro-lyase (MNXR35772_i), EC 4.2.1.84
   H2O + a nitrile <-> fatty amide  (intracellular)
   Genes: MetaCyc_GBYN_2006_MONOMER or MetaCyc_GBYN_2007_MONOMER

910. MNXR63182_i, EC 3.1.2.4
   H2O + 3-hydroxy-isobutyryl-CoA <-> H(+) + CoA + 3-hydroxy-2-isobutyrate  (intracellular)
   Genes: MetaCyc_GBYN_5777_MONOMER

911. MNXR11325_i, EC 2.7.8.26
   H(+) + GMP(3-) + adenosylcobalamin 5'-phosphate <-> adenosylcobinamide-GDP + alpha-ribazole 5'-phosphate(2-)  (intracellular)
   Genes: MetaCyc_GBYN_1729_MONOMER

912. RXN-13908
   10-formyltetrahydrofolate-4a-carbinolamine: C20H21N7O8 <-> q-10-formyldihydrofolate: C20H19N7O7 + H2O  (intracellular)
   Genes: MetaCyc_GBYN_3235_MONOMER

913. MNXR61609_i, EC 2.7.1.156
   H(+) + a purine diphosphate + adenosylcobinamide phosphate(1-) <-> a purine triphosphate + adenosylcobinamide  (intracellular)
   Genes: MetaCyc_GBYN_1816_MONOMER

914. MNXR24190_i, EC 6.5.1.-
   a 3' half-tRNA molecule with a hydroxyl on its 5' end <-> a ligated tRNA  (intracellular)
   Genes: MetaCyc_GBYN_3233_MONOMER

915. MNXR38077_i, EC 2.7.1.101
   H(+) + ADP + D-tagatofuranose 6-phosphate(2-) <-> ATP + keto-D-tagatose  (intracellular)
   Genes: MetaCyc_GBYN_3814_MONOMER

916. MNXR24194_i, EC 5.99.1.-
   a DNA segment <-> a DNA segment in reverse orientation  (intracellular)
   Genes: MetaCyc_GBYN_6438_MONOMER or MetaCyc_GBYN_4355_MONOMER or MetaCyc_GBYN_1644_MONOMER

917. MNXR20621_i, EC 1.11.1.7
   2 H2O + 2 a phenoxyl radical of a phenolic donor <-> a phenolic donor + hydrogen peroxide  (intracellular)
   Genes: MetaCyc_GBYN_3765_MONOMER

918. beta-Lactamhydrolase (MNXR37040_i), EC 3.5.2.6
   beta-lactam + H2O <-> a substituted β-amino acid  (intracellular)
   Genes: MetaCyc_GBYN_736_MONOMER or MetaCyc_GBYN_1712_MONOMER

919. ATP:1,6-anhydro-N-acetylmuramate 6-phosphotransferase (MNXR726_i), EC 2.7.1.170
   H2O + 1,6-anhydro-N-acetyl-beta-muramate + ATP <-> H(+) + N-acetyl-beta-muramate 6-phosphate + ADP  (intracellular)
   Genes: MetaCyc_GBYN_1534_MONOMER

920. MNXR63918_i, EC 3.1.2.-
   H2O + 3-trans,5-cis-tetradecadienoyl-CoA <-> H(+) + CoA + 3-trans,5-cis-tetradecadienoate  (intracellular)
   Genes: MetaCyc_GBYN_3139_MONOMER

921. MNXR62032_i, EC 5.1.99.1
   (S)-methylmalonyl-CoA <-> (R)-methylmalonyl-CoA  (intracellular)
   Genes: MetaCyc_GBYN_1064_MONOMER

922. RXN-14026
   CMP + H2O <-> cytidine + phosphate  (intracellular)
   Genes: MetaCyc_GBYN_1373_MONOMER or MetaCyc_GBYN_2840_MONOMER

923. MNXR6607_i, EC 3.3.2.10
   a glycol <-> an epoxide + H2O  (intracellular)
   Genes: MetaCyc_GBYN_5666_MONOMER

924. MNXR62226_i, EC 4.1.2.25
   glycolaldehyde + 2-amino-6-(hydroxymethyl)-7,8-dihydropteridin-4-ol <-> 7,8-dihydromonapterin  (intracellular)
   Genes: MetaCyc_GBYN_1656_MONOMER

925. MNXR24435_i, EC 3.1.3.12
   trehalose-cis-keto-mono-mycolate + phosphate <-> 6-O-cis-keto-mycolyl-trehalose-6-phosphate + H2O  (intracellular)
   Genes: MetaCyc_GBYN_6261_MONOMER

926. MNXR24432_i, EC 3.1.3.12
   alpha,alpha'-trehalose 6-mycolate + phosphate <-> 6-O-mycolyl-trehalose-6-phosphate + H2O  (intracellular)
   Genes: MetaCyc_GBYN_6261_MONOMER

927. MNXR24436_i, EC 3.1.3.12
   trehalose-trans-keto-mono-mycolate + phosphate <-> 6-O-trans-keto-mycolyl-trehalose-6-phosphate + H2O  (intracellular)
   Genes: MetaCyc_GBYN_6261_MONOMER

928. MNXR24433_i, EC 3.1.3.12
   trehalose-cis-methoxy-mono-mycolate + phosphate <-> 6-O-cis-methoxy-mycolyl-trehalose-6-phosphate + H2O  (intracellular)
   Genes: MetaCyc_GBYN_6261_MONOMER

929. MNXR24434_i, EC 3.1.3.12
   trehalose-trans-methoxy-mono-mycolate + phosphate <-> 6-O-trans-methoxy-mycolyl-trehalose-6-phosphate + H2O  (intracellular)
   Genes: MetaCyc_GBYN_6261_MONOMER

930. N-(6-aminohexanoyl)-6-aminohexanoate amidohydrolase (MNXR587_i), EC 3.5.1.46
   H2O + N-(6-aminohexanoyl)-6-aminohexanoic acid zwitterion <-> 2 6-aminohexanoic acid zwitterion  (intracellular)
   Genes: MetaCyc_GBYN_2120_MONOMER or MetaCyc_GBYN_5536_MONOMER

931. MNXR49336_i, EC 5.2.1.8
   peptidylproline (ω = 180) <-> peptidylproline (ω = 0)  (intracellular)
   Genes: MetaCyc_GBYN_2663_MONOMER or MetaCyc_GBYN_1579_MONOMER or MetaCyc_GBYN_1580_MONOMER

932. MNXR19655_i, EC 3.1.22.4
   DNA combined with exogenous DNA to form a recombinational junction <-> resolution of recombinational junction formation of two intact strands  (intracellular)
   Genes: MetaCyc_GBYN_2784_MONOMER

933. MNXR19906_i, EC 3.4.21.88
   cleaved repressor LexA <-> repressor LexA  (intracellular)
   Genes: MetaCyc_GBYN_1504_MONOMER

934. MNXR9339_i, EC 3.1.3.73
   H2O + adenosylcobalamin 5'-phosphate <-> adenosylcobalamin + phosphate  (intracellular)

935. MNXR2316_i, EC 6.3.3.2
   (6R)-5,10-methenyltetrahydrofolate + ADP + phosphate <-> (6S)-5-formyltetrahydrofolate(2-) + ATP  (intracellular)
   Genes: MetaCyc_GBYN_2791_MONOMER

936. RXN-14006
   S-methyl-5-thio-D-ribulose 1-phosphate(2-) <-> 1-methylthio-xylulose 5-phosphate: C6H11O7PS  (intracellular)

937. MNXR20567_i, EC 2.7.1.59
   H(+) + N-acetyl-D-glucosamine 6-phosphate + ADP <-> N-acetyl-beta-D-glucosamine + ATP  (intracellular)
   Genes: MetaCyc_GBYN_3039_MONOMER

938. MNXR24324_i, EC 3.1.13.1
   AMP + RNase II substrate with no poly-A tail <-> RNase II poly-A substrate mRNA  (intracellular)
   Genes: MetaCyc_GBYN_5218_MONOMER or MetaCyc_GBYN_2129_MONOMER or MetaCyc_GBYN_2677_MONOMER

939. MNXR21669_i, EC 4.2.1.-
   H2O + 5-chloro-4-hydroxy-2-oxopentanoate <-> 5-chloro-5-deoxy-D-ribonate  (intracellular)
   Genes: MetaCyc_GBYN_2632_MONOMER

940. MNXR62415_i, EC 3.2.1.52
   H2O + an N-acetyl-D-galactosalaminyl-[glycoprotein] <-> Polysaccharide + N-acetyl-beta-D-galactosamine  (intracellular)
   Genes: MetaCyc_GBYN_5015_MONOMER or MetaCyc_GBYN_5293_MONOMER

941. MNXR62645_i, EC 3.2.1.52
   H2O + beta-D-GlcpNAc-(1->4)-beta-D-GlcpNAc-(1->4)-beta-D-GlcpNAc <-> N-acetyl-D-glucosamine + N,N'-diacetylchitobiose  (intracellular)
   Genes: MetaCyc_GBYN_5015_MONOMER or MetaCyc_GBYN_5293_MONOMER

942. MNXR2850_i, EC 5.3.1.12
   D-galacturonate <-> D-tagaturonate  (intracellular)

943. MNXR24146_i
   DNA with G-A mismatch <-> DNA with removed adenine mismatch leaving an AP site  (intracellular)
   Genes: MetaCyc_GBYN_555_MONOMER

944. MNXR10991_i, EC 3.5.2.2
   H(+) + N-carbamoylglycine <-> hydantoin + H2O  (intracellular)
   Genes: MetaCyc_GBYN_3394_MONOMER or MetaCyc_GBYN_3424_MONOMER or MetaCyc_GBYN_2477_MONOMER

945. BIOMASS_REACTION
   glycine + L-tyrosine zwitterion + L-aspartate(1-) + L-lysinium(1+) + L-threonine zwitterion + L-isoleucine zwitterion + L-leucine zwitterion + L-valine zwitterion + L-argininium(1+) + L-asparagine zwitterion + glutamate(1-) + L-glutamine zwitterion + L-proline + L-histidine zwitterion + L-alanine zwitterion + L-serine + L-cysteine zwitterion + L-methionine zwitterion + L-phenylalanine + L-tryptophan zwitterion + AMP + GMP(3-) + CMP + UMP(2-) + dAMP + dGMP(2-) + dCMP(2-) + dTMP + glycogen + ATP -> ADP + phosphate + biomass  (biomass)

946. MNXR19759_i, EC 3.2.1.26
   beta-D-fructofuranose + beta-D-glucose 6-phosphate(2-) <-> sucrose 6(F)-phosphate(2-) + H2O  (intracellular)
   Genes: MetaCyc_GBYN_4819_MONOMER

947. MNXR63848_i, EC 3.2.1.26
   H2O + beta-D-fructofuranoside <-> beta-D-fructofuranose + beta-D-fructofuranoside  (intracellular)
   Genes: MetaCyc_GBYN_4819_MONOMER

948. MNXR19827_i, EC 3.4.11.-, 3.4.11.2, 3.4.21.-
   polypeptide <-> 2 polypeptide  (intracellular)
   Genes: MetaCyc_GBYN_6071_MONOMER or MetaCyc_GBYN_3792_MONOMER or MetaCyc_GBYN_1216_MONOMER or MetaCyc_GBYN_2019_MONOMER or MetaCyc_GBYN_2022_MONOMER or MetaCyc_GBYN_2023_MONOMER or MetaCyc_GBYN_787_MONOMER

949. Phosphoprotein phosphohydrolase (MNXR59120_i), EC 3.1.3.16
   H2O + a phosphoprotein <-> protein polypeptide chain + phosphate  (intracellular)
   Genes: MetaCyc_GBYN_1040_MONOMER

950. MNXR61880_i, EC 2.3.2.8
   protein polypeptide chain + Arg-tRNA(Arg) <-> tRNA(Arg) + a [protein]-L-arginine  (intracellular)
   Genes: MetaCyc_GBYN_949_MONOMER

951. ATP:protein phosphotransferase (MNXR59119_i), EC 2.7.1.13, 2.7.11.1, 2.7.11.10, 2.7.11.11, 2.7.11.12, 2.7.11.13, 2.7.11.17, 2.7.11.21, 2.7.11.22, 2.7.11.24, 2.7.11.25, 2.7.11.30, 2.7.11.8, 2.7.11.9, 2.7.12.1, 2.7.12.2
   ATP + protein polypeptide chain <-> a phosphoprotein + ADP  (intracellular)
   Genes: MetaCyc_GBYN_1232_MONOMER

952. MNXR22498_i, EC 3.2.1.15
   H2O + a homogalacturonan <-> a homogalacturonan  (intracellular)
   Genes: MetaCyc_GBYN_5463_MONOMER

953. MNXR20341_i, EC 3.6.1.11
   H2O + long chain polyphosphate <-> long chain polyphosphate + phosphate  (intracellular)
   Genes: MetaCyc_GBYN_935_MONOMER

954. MNXR20651_i, EC 2.7.4.1
   ATP + long chain polyphosphate <-> long chain polyphosphate + ADP  (intracellular)
   Genes: MetaCyc_GBYN_934_MONOMER